Cardiolipin Biosynthesis CL(15:0/a-15:0/i-21:0/i-24:0) (SMP0300631)

Organism: Mus musculus
Category: Metabolite Pathway / Metabolic

Reactions among these elements:
1. Dihydroxyacetone phosphate + NADH => Glycerol 3-phosphate + NAD; catalysed by Glycerol-3-phosphate dehydrogenase [NAD(+)], cytoplasmic (Gpd1)
2. CDP-DG(15:0/15:0) + Glycerol 3-phosphate => PGP(15:0/15:0) + Cytidine monophosphate; catalysed by CDP-diacylglycerol--glycerol-3-phosphate 3-phosphatidyltransferase, mitochondrial

Proteins:
Glycerol-3-phosphate dehydrogenase [NAD(+)], cytoplasmic (Gpd1, P13707); Glycerol-3-phosphate dehydrogenase [NAD(+)], cytoplasmic (Gpd1, Q5DTS5); 1-Acyl-sn-glycerol-3-phosphate acyltransferase epsilon (Agpat5, Q9D1E8); 1-acyl-sn-glycerol-3-phosphate acyltransferase epsilon (Agpat5, Q8CGN6); Phosphatidate cytidylyltransferase 2 (Cds2, Q99L43); Phosphatidate cytidylyltransferase 2 (Cds2, Q6NSU1); CDP-diacylglycerol--glycerol-3-phosphate 3-phosphatidyltransferase, mitochondrial (Pgs1, Q8BHF7); CDP-diacylglycerol--glycerol-3-phosphate 3-phosphatidyltransferase, mitochondrial (Pgs1, Q8R4R7); Phosphatidylglycerophosphatase and protein-tyrosine phosphatase 1 (Ptpmt1, Q66GT5); Phosphatidylglycerophosphatase and protein-tyrosine phosphatase 1 (Ptpmt1, Q9D622); Glycerol-3-phosphate acyltransferase; Cardiolipin synthase

Genes in the diagram:
Gpam, Crls1

Metabolites:
CDP-DG(15:0/15:0); Coenzyme A; Cytidine monophosphate; Cytidine triphosphate; Dihydroxyacetone phosphate; Glycerol 3-phosphate; Hydrogen Ion; LysoPA(15:0/0:0); NAD; NADH; Oleoyl-CoA; PA(15:0/15:0); PG(16:0/16:0); PGP(15:0/15:0); Phosphate; Pyrophosphate; Tetradecanoyl-CoA ; Water

Summary:
Cardiolipin (CL) is an important component of the inner mitochondrial membrane where it constitutes about 20% of the total lipid composition. It is essential for the optimal function of numerous enzymes that are involved in mitochondrial energy metabolism (Wikipedia). Cardiolipin biosynthesis occurs mainly in the mitochondria, but there also exists an alternative synthesis route for CDP-diacylglycerol that takes place in the endoplasmic reticulum. This second route may supplement this pathway. All membrane-localized enzymes are coloured dark green in the image. First, dihydroxyacetone phosphate (or glycerone phosphate) from glycolysis is used by the cytosolic enzyme glycerol-3-phosphate dehydrogenase [NAD(+)] to synthesize sn-glycerol 3-phosphate. Second, the mitochondrial outer membrane enzyme glycerol-3-phosphate acyltransferase esterifies an acyl-group to the sn-1 position of sn-glycerol 3-phosphate to form 1-acyl-sn-glycerol 3-phosphate (lysophosphatidic acid or LPA). Third, the enzyme 1-acyl-sn-glycerol-3-phosphate acyltransferase converts LPA into phosphatidic acid (PA or 1,2-diacyl-sn-glycerol 3-phosphate) by esterifying an acyl-group to the sn-2 position of the glycerol backbone. PA is then transferred to the inner mitochondrial membrane to continue cardiolipin synthesis. Fourth, magnesium-dependent phosphatidate cytidylyltransferase catalyzes the conversion of PA into CDP-diacylglycerol. Fifth, CDP-diacylglycerol--glycerol-3-phosphate 3-phosphatidyltransferase synthesizes phosphatidylglycerophosphate (PGP). Sixth, phosphatidylglycerophosphatase and protein-tyrosine phosphatase dephosphorylates PGP to form phosphatidylglycerol (PG). Last, cardiolipin synthase catalyzes the synthesis of cardiolipin by transferring a phosphatidyl group from a second CDP-diacylglycerol to PG. It requires a divalent metal cation cofactor.

References:
PMID 3027100, PMID 3755721, PMID 3015943, PMID 1721057, PMID 16682971, PMID 16141072